One subsystem of Blautia_7 (cgj-tang/MAMBO_MCMC_run), a genome-scale metabolic model of an organism or community that the file does not name: 12 reactions and 14 genes.
The model file names no subsystems; reactions are grouped by the subsystem or pathway that their identifiers have in BiGG, VMH, KEGG or MetaCyc, so a group may be only a fragment of its pathway.

- D-Ribulose5-phosphate <-> D-Xylulose5-phosphate in the cytosol_0. D-Ribulose-5-phosphate 3-epimerase (EC 5.1.3.1), encoded by kb|g.2145.peg.82.
- Glyceraldehyde3-phosphate + Sedoheptulose7-phosphate <-> ribose-5-phosphate + D-Xylulose5-phosphate in the cytosol_0. Sedoheptulose-7-phosphate:D-glyceraldehyde-3-phosphate (EC 2.2.1.1), encoded by (kb|g.2145.peg.1561) or (kb|g.2145.peg.1671).
- ATP + D-Ribose <-> ADP + ribose-5-phosphate in the cytosol_0. ATP:D-ribose 5-phosphotransferase (EC 2.7.1.15), encoded by kb|g.2145.peg.607.
- ATP + ribose-5-phosphate <-> AMP + PRPP in the cytosol_0. ATP:D-ribose-5-phosphate pyrophosphotransferase (EC 2.7.6.1), encoded by (kb|g.2145.peg.663) or (kb|g.2145.peg.1815).
- Ribose 1-phosphate <-> ribose-5-phosphate in the cytosol_0. D-Ribose 1,5-phosphomutase (EC 5.4.2.2, 5.4.2.7), encoded by kb|g.2145.peg.2311.
- deoxyribose-1-phosphate <-> deoxyribose-5-phosphate in the cytosol_0. 2-Deoxy-D-ribose 1-phosphate 1,5-phosphomutase (EC 5.4.2.7), encoded by kb|g.2145.peg.2311.
- ADP + deoxyribose-5-phosphate <-> ATP + Thyminose in the cytosol_0. Deoxyribokinase (EC 2.7.1.15), encoded by kb|g.2145.peg.607.
- deoxyribose-5-phosphate <-> Acetaldehyde + Glyceraldehyde3-phosphate in the cytosol_0. 2-Deoxy-D-ribose-5-phosphate acetaldehyde-lyase (EC 4.1.2.4), encoded by kb|g.2145.peg.2025.
- Glyceraldehyde3-phosphate + Sedoheptulose7-phosphate <-> D-fructose-6-phosphate + D-Erythrose4-phosphate in the cytosol_0. Sedoheptulose-7-phosphate:D-glyceraldehyde-3-phosphate (EC 2.2.1.2), encoded by kb|g.2145.peg.1421.
- 2-Keto-3-deoxy-6-phosphogluconate <-> Pyruvate + Glyceraldehyde3-phosphate in the cytosol_0. 2-dehydro-3-deoxy-D-gluconate-6-phosphate (EC 4.1.2.-, 4.1.2.14), encoded by (kb|g.2145.peg.1173) and (kb|g.2145.peg.1173).
- ATP + 2-keto-3-deoxygluconate <-> ADP + 2-Keto-3-deoxy-6-phosphogluconate in the cytosol_0. ATP:2-dehydro-3-deoxy-D-gluconate 6-phosphotransferase (EC 2.7.1.178, 2.7.1.45), encoded by (kb|g.2145.peg.1160) or (kb|g.2145.peg.2171) or (kb|g.2145.peg.1302).
- H2O + 6-phospho-D-glucono-1-5-lactone -> H+ + 6-Phospho-D-gluconate in the cytosol_0. 6-Phospho-D-glucono-1,5-lactone lactonohydrolase (EC 3.1.1.31), encoded by kb|g.2145.peg.1208.

Genes: kb|g.2145.peg.1561, kb|g.2145.peg.1671, kb|g.2145.peg.1421, kb|g.2145.peg.82, kb|g.2145.peg.2311, kb|g.2145.peg.607, kb|g.2145.peg.1173, kb|g.2145.peg.1160, kb|g.2145.peg.2171, kb|g.2145.peg.1302, kb|g.2145.peg.663, kb|g.2145.peg.1815, kb|g.2145.peg.2025, kb|g.2145.peg.1208

Subsystem: Pentose phosphate pathway